Tyrosine metabolism in Salmonella enterica subsp enterica serovar Newport str CVM 21550
Subsystem of AGORA2 Salmonella enterica subsp enterica serovar Newport str CVM 21550, a genome-scale metabolic model of Salmonella enterica subsp enterica serovar Newport str CVM 21550, version 2.01. It holds 21 reactions and 29 genes.

- 3,4-Dihydroxymandelaldehyde + proton + Nicotinamide adenine dinucleotide - reduced <=> 3,4-Dihydroxyphenylethyleneglycol + Nicotinamide adenine dinucleotide in the cytosol. 3, 4-Dihydroxyphenylethyleneglycol:NAD+ Oxidoreductase (EC 1.1.1.1), encoded by WP_000864924.1 or SEEN550_RS10535 or SEEN550_RS20670 or SEEN550_RS11530. Rhea 31150; KEGG R04880; MetaNetX MNXR94833.
- 3-Hydroxyphenylacetate + proton + Nicotinamide adenine dinucleotide - reduced + O2 => (3,4-dihydroxyphenyl)acetate + Water + Nicotinamide adenine dinucleotide in the cytosol. 3-Hydroxyphenylacetate,NADH:oxygen oxidoreductase (3-hydroxylating) (EC 1.14.13.3), encoded by SEEN550_RS14060. MetaNetX MNXR15304.
- (3,4-dihydroxyphenyl)acetate + O2 => 5-Carboxymethyl-2-hydroxymuconate semialdehyde + proton in the cytosol. 3,4-dihydroxyphenylacetate 2,3-dioxygenase (EC 1.13.11.15), encoded by (WP_000516976.1 or SEEN550_RS14040) or (SEEN550_RS14040 or WP_000516976.1). MetaNetX MNXR56777.
- 5-Carboxymethyl-2-hydroxymuconate semialdehyde + Water + Nicotinamide adenine dinucleotide => 5-Carboxymethyl-2-hydroxymuconate + 2 proton + Nicotinamide adenine dinucleotide - reduced in the cytosol. 4 carboxy 2 hydroxymuconate 6 semialdehyde dehydrogenase (EC 1.1.1.312), encoded by SEEN550_RS14045 or WP_000723524.1. MetaNetX MNXR56603.
- 5-Carboxymethyl-2-hydroxymuconate <=> 5-Carboxy-2-oxohept-3-enedioate in the cytosol. 5 carboxymethyl 2 hydroxymuconate delta isomerase (EC 5.3.3.10), encoded by SEEN550_RS14035. MetaNetX MNXR81415.
- 5-Carboxy-2-oxohept-3-enedioate + proton => 2-Hydroxyhepta-2-4-dienedioate + Carbon dioxide in the cytosol. 5 carboxy 2 oxohept 3 enedioate decarboxylation (EC 4.1.1.68), encoded by SEEN550_RS14050. MetaNetX MNXR85217.
- 2-Hydroxyhepta-2-4-dienedioate <=> 2-Oxohept-3-ene-1,7-dioate in the cytosol. 2-hydroxyhepta-2,4-diene-1,7-dioate isomerase (EC 4.1.1.68), encoded by WP_000679216.1 or SEEN550_RS14050. MetaNetX MNXR85184.
- 2-Oxohept-3-ene-1,7-dioate + Water => 2,4-Dihydroxyhept-2-enedioate in the cytosol. 2-oxo-hept-3-ene-1,7-dioate hydratase (EC 4.2.1.-), encoded by SEEN550_RS14030 or WP_000884801.1. MetaNetX MNXR83522.
- 2,4-Dihydroxyhept-2-enedioate => Pyruvate + Succinic semialdehyde in the cytosol. 2,4-dihydroxyhept-2-ene-1,7-dioic acid aldolase (EC 4.1.2.52), encoded by SEEN550_RS14025. MetaNetX MNXR59271.
- Dopamine + Water + O2 => 3,4-Dihydroxyphenylacetaldehyde + Hydrogen peroxide + Ammonium in the cytosol. 4- (2-Aminoethyl)-1, 2-Benzenediol:Oxygen Oxidoreductase (Deaminating) (Flavin-Containing) (EC 1.4.3.21, 1.4.3.4, 1.4.9.2, 1.4.99.4), encoded by WP_001094307.1. Rhea 27949; KEGG R04300; MetaNetX MNXR94989.
- 4-hydroxyphenylacetate + proton + Nicotinamide adenine dinucleotide - reduced + O2 => (3,4-dihydroxyphenyl)acetate + Water + Nicotinamide adenine dinucleotide in the cytosol. 4-hydroxyphenylacetate,nadh[c]:oxygen oxidoreductase (3-hydroxylating) (EC 1.14.13.3), encoded by SEEN550_RS14060. MetaNetX MNXR72011.
- 2,5-dihydroxybenzoate + O2 <=> proton + Maleylpyruvate in the cytosol. Gentisate:oxygen 1,2-oxidoreductase (decyclizing), encoded by WP_001289853.1 or SEEN550_RS08130.
- Maleylpyruvate <=> 3-Fumarylpyruvate in the cytosol. 3-Maleylpyruvate cis-trans-isomerase, encoded by WP_000969434.1 or WP_000861341.1.
- L-Arogenate + Nicotinamide adenine dinucleotide <=> Carbon dioxide + Nicotinamide adenine dinucleotide - reduced + L-tyrosine in the cytosol. Arogenate dehydrogenase (NAD+) (EC 1.3.1.43), encoded by 796733.3.422_10_23.peg. MetaNetX MNXR7251.
- S-Adenosyl-L-methionine + Nicotinamide adenine dinucleotide phosphate - reduced + L-tyrosine <=> 5-Deoxyadenosine + proton + Iminoglycine + L-methionine + Nicotinamide adenine dinucleotide phosphate + p-Cresol in the cytosol. 2-iminoacetate synthase, encoded by 796733.3.2208.peg.
- 2-Oxoglutarate + L-tyrosine <=> 3-(4-hydroxyphenyl)pyruvate + L-glutamate in the cytosol. Tyrosine Transaminase (EC 2.6.1.1, 2.6.1.5, 2.6.1.57, 2.6.1.9), encoded by 796733.3.2740_16.peg or 796733.3.3379_21.peg or 796733.3.4009_21.peg or 796733.3.4563_20.peg or 796733.3.797_21.peg. KEGG R00734; MetaNetX MNXR105000.
- Water + methylammonium + O2 => formaldehyde + Hydrogen peroxide + Ammonium in the cytosol. Methylamine Oxidase (EC 1.4.3.6), encoded by WP_001094307.1. MetaNetX MNXR101406.
- Nicotinamide adenine dinucleotide + Prephenate => 3-(4-hydroxyphenyl)pyruvate + Carbon dioxide + Nicotinamide adenine dinucleotide - reduced in the cytosol. prephenate dehydrogenase (EC 1.3.1.12), encoded by 796733.3.422_10_23.peg. MetaNetX MNXR4402.
- Nicotinamide adenine dinucleotide phosphate + Prephenate => 3-(4-hydroxyphenyl)pyruvate + Carbon dioxide + Nicotinamide adenine dinucleotide phosphate - reduced in the cytosol. PrephenateNADP+ oxidoreductase(decarboxylating) (EC 1.3.1.13), encoded by SEEN550_RS05490. MetaNetX MNXR4403.
- S-Adenosyl-L-methionine + Tyramine => N-methyltyraminium + S-Adenosyl-L-homocysteine + proton in the cytosol. Catechol O-Methyltransferase (EC 2.1.1.6), encoded by SEEN550_RS08925. MetaNetX MNXR7608.
- Water + O2 + Tyramine => (4-hydroxyphenyl)acetaldehyde + Hydrogen peroxide + Ammonium in the cytosol. Tyramine:Oxygen Oxidoreductase (Deaminating) (Flavin-Containing) (Cytosol) (EC 1.4.3.21, 1.4.3.4, 1.4.9.2, 1.4.99.4), encoded by WP_001094307.1. KEGG R02382; MetaNetX MNXR104996.

Genes: 796733.3.2208.peg, WP_000864924.1, SEEN550_RS10535, SEEN550_RS20670, SEEN550_RS11530, SEEN550_RS14060, WP_001094307.1, SEEN550_RS14045, WP_000723524.1, SEEN550_RS14050, SEEN550_RS14035, SEEN550_RS14025, WP_000516976.1, SEEN550_RS14040, WP_001289853.1, SEEN550_RS08130, WP_000679216.1, 796733.3.422_10_23.peg, WP_000969434.1, WP_000861341.1, SEEN550_RS14030, WP_000884801.1, SEEN550_RS05490, SEEN550_RS08925, 796733.3.2740_16.peg, 796733.3.3379_21.peg, 796733.3.4009_21.peg, 796733.3.4563_20.peg, 796733.3.797_21.peg